spermidine biosynthesis I in Faecalibacterium taiwanense
Subsystem of faecalibacterium_taiwanense (brovolia/bacmodel), a genome-scale metabolic model of Faecalibacterium taiwanense. It holds 3 reactions and 1 gene.

reaction | equation | compartment | EC | gene rule | PMID
rxn01406_c0: S-Adenosylmethioninamine:putrescine 3-aminopropyltransferase | Putrescine + S-Adenosylmethioninamine ⇌ H+ + 5-Methylthioadenosine + Spermidine | cytosol | 2.5.1.16 | scaffold5_size311984_295 | -
rxn02061_c0: S-adenosylmethioninamine:spermidine 3-aminopropyltransferase | S-Adenosylmethioninamine + Spermidine ⇌ H+ + 5-Methylthioadenosine + Spermine | cytosol | 2.5.1.16 | - | -
rxn12049_c0: S-adenosylmethioninamine:cadaverine 3-aminopropyltransferase | S-Adenosylmethioninamine + Cadaverine ⇌ H+ + 5-Methylthioadenosine + Aminopropylcadaverine | cytosol | 2.5.1.16 | scaffold5_size311984_295 | -